Purine metabolism in Oligella urethralis
Subsystem of 90245.4 (emmamglass/PATHGENN), a genome-scale metabolic model of Oligella urethralis. It holds 65 reactions and 70 genes.
The model file names no subsystems; reactions are grouped by the subsystem or pathway that their identifiers have in BiGG, VMH, KEGG or MetaCyc, so a group may be only a fragment of its pathway.
Identifiers like acel:acsn021_34180 are KEGG genes, often of other species, which seem to stand in for this genome's matching genes.

1. 5'-Nucleotidase, EC 3.1.3.5
   H2O + AMP -> Adenosine + Phosphate  (cytosol)
   Genes: acel:acsn021_34180 or our:CEQ07_06770 or hip:CGSHiEE_04680 or vpn:A21D_00711 or mdv:C5Q96_06450

2. ADENOSINE-KINASE-RXN, EC 2.7.1.20, 2.7.1.74
   ATP + Adenosine -> ADP + AMP + H+  (cytosol)
   Genes: our:CEQ07_01060

3. 2'-Deoxyadenosine 5'-monophosphate phosphohydrolase, EC 3.1.3.5
   dAMP + H2O -> Deoxyadenosine + Phosphate  (cytosol)
   Genes: acel:acsn021_34180 or our:CEQ07_06770 or hip:CGSHiEE_04680 or vpn:A21D_00711 or mdv:C5Q96_06450

4. APS:ATP adenylyltransferase, EC 2.7.7.53
   APS + ATP -> Sulfate + H+ + AppppA  (cytosol)
   Genes: dma:DMR_24830 or pfi:PFC_04760 or pho:PH1001

5. Bis(5'-Nucleosyl)-Tetraphosphatase (Symmetrical), EC 3.6.1.41
   AppppA + H2O <-> 2 ADP  (cytosol)
   Genes: our:CEQ07_01005

6. ADP:ATP adenylyltransferase, EC 2.7.7.53
   ATP + ADP -> Phosphate + H+ + AppppA  (cytosol)
   Genes: dma:DMR_24830 or pfi:PFC_04760 or pho:PH1001

7. XTP pyrophosphohydrolase, EC 3.6.1.-, 3.6.1.19, 3.6.1.66
   XTP + H2O -> PPi + 2 H+ + XMP  (cytosol)
   Genes: cst:CLOST_0588 or our:CEQ07_05560

8. Xanthosine 5'-Phosphate Phosphohydrolase, EC 3.1.3.5
   XMP + H2O -> Xanthosine + Phosphate  (cytosol)
   Genes: acel:acsn021_34180 or our:CEQ07_06770 or hip:CGSHiEE_04680 or vpn:A21D_00711 or mdv:C5Q96_06450

9. IMP dehydrogenase, EC 1.1.1.205
   H2O + NAD + IMP <-> NADH + H+ + XMP  (cytosol)
   Genes: mvu:Metvu_1243 or our:CEQ07_04665 or lmir:NCTC12852_01682

10. Gmp Synthetase, EC 6.3.4.1, 6.3.5.2
   ATP + NH3 + XMP -> PPi + AMP + 3 H+ + GMP  (cytosol)
   Genes: our:CEQ07_04670

11. 5'-AMP nucleotidase, EC 3.1.3.5
   GMP + H2O <-> Guanosine + Phosphate  (cytosol)
   Genes: acel:acsn021_34180 or our:CEQ07_06770 or hip:CGSHiEE_04680 or vpn:A21D_00711 or mdv:C5Q96_06450

12. Guanylate Kinase, EC 2.7.4.8
   ATP + H+ + GMP <-> ADP + GDP  (cytosol)
   Genes: our:CEQ07_05005

13. GMP synthase, EC 6.3.5.2
   H2O + ATP + L-Glutamine + XMP -> PPi + AMP + L-Glutamate + 3 H+ + GMP  (cytosol)
   Genes: our:CEQ07_04670

14. GTP diphosphohydrolase (diphosphate-forming), EC 3.6.1.19, 3.6.1.8
   H2O + GTP -> PPi + 2 H+ + GMP  (cytosol)
   Genes: cst:CLOST_0588 or our:CEQ07_05560

15. Adenylate Cyclase, Nucleus, EC 4.6.1.1
   ATP -> cAMP + PPi + H+  (cytosol)
   Genes: sulr:B649_05835 or rga:RGR602_CH00817 or lbo:LBWT_16550 or lfs:HFV01_24045 or arp:NIES39_E02730

16. Adenosine 3',5'-Phosphate 5'-Nucleotidohydrolase, Nucleus, EC 3.1.4.17, 3.1.4.53
   H2O + cAMP -> AMP + H+  (cytosol)
   Genes: ccoh:SAMEA4530647_0482

17. Guanylate Cyclase, Nucleus, EC 4.6.1.1, 4.6.1.2
   GTP -> cGMP + PPi + H+  (cytosol)
   Genes: sulr:B649_05835 or rga:RGR602_CH00817 or lbo:LBWT_16550 or lfs:HFV01_24045 or arp:NIES39_E02730

18. Sulfate Adenylyltransferase, EC 2.7.7.4
   PPi + APS -> ATP + Sulfate  (cytosol)
   Genes: our:CEQ07_10725 or our:CEQ07_10730 or pmob:HG718_01310 or rpe:RPE_1761 or sno:Snov_3279 or brr:C1N80_09495 or our:CEQ07_00705 or mee:DA075_27050 or anc:GBB76_10480 or plan:A1s21148_05190

19. 5-carboxyamino-1-(5-phospho-D-ribosyl)imidazole carboxymutase, EC 5.4.99.18
   5'-Phosphoribosyl-4-carboxy-5-aminoimidazole -> 5-phosphoribosyl-5-carboxyaminoimidazole + H+  (cytosol)
   Genes: our:CEQ07_03470

20. 2'-Deoxyguanosine 5'-diphosphate:oxidized-thioredoxin, EC 1.17.4.1
   GDP + trdrd <-> dGDP + H2O + trdox  (cytosol)
   Genes: our:CEQ07_05630 or our:CEQ07_05635

21. Dgmp Phosphotransferase, EC 2.7.4.12, 2.7.4.8
   ATP + H+ + dGMP <-> ADP + dGDP  (cytosol)
   Genes: our:CEQ07_05005

22. Dgdp Phosphotransferase, EC 2.7.4.6
   ATP + dGDP <-> ADP + dGTP  (cytosol)
   Genes: our:CEQ07_04815

23. 2'-Deoxyguanosine 5'-triphosphate diphosphohydrolase, EC 3.6.1.-, 3.6.1.19
   dGTP + H2O -> PPi + 2 H+ + dGMP  (cytosol)
   Genes: cst:CLOST_0588 or our:CEQ07_05560

24. 2'-Deoxyguanosine 5'-monophosphate phosphohydrolase, EC 3.1.3.5
   dGMP + H2O -> Deoxyguanosine + Phosphate  (cytosol)
   Genes: acel:acsn021_34180 or our:CEQ07_06770 or hip:CGSHiEE_04680 or vpn:A21D_00711 or mdv:C5Q96_06450

25. dGTP triphosphohydrolase, EC 3.1.5.1
   H2O + dGTP <-> Triphosphate + Deoxyguanosine + H+  (cytosol)
   Genes: our:CEQ07_00310 or our:CEQ07_10510

26. 2'-Deoxyadenosine 5'-diphosphate:oxidized-thioredoxin, EC 1.17.4.1
   ADP + trdrd <-> dADP + H2O + trdox  (cytosol)
   Genes: our:CEQ07_05630 or our:CEQ07_05635

27. Dadp Phosphotransferase, EC 2.7.4.6
   ATP + dADP <-> dATP + ADP  (cytosol)
   Genes: our:CEQ07_04815

28. Atp:Damp Phosphotransferase, EC 2.7.4.11, 2.7.4.3
   ATP + H+ + dAMP <-> ADP + dADP  (cytosol)
   Genes: our:CEQ07_08150

29. Adp-Ribose Pyrophosphatase, EC 3.6.1.-, 3.6.1.13, 3.6.1.21
   ADPribose + H2O -> AMP + 2 H+ + ribose-5-phosphate  (cytosol)
   Genes: our:CEQ07_02490

30. 3.6.4.9-RXN, EC 3.6.1.15, 3.6.1.3, 3.6.1.5
   H2O + ATP -> ADP + Phosphate + H+  (cytosol)
   Genes: tvu:AB849_010950 or leg:ABH19_01960 or bpro:PMF13cell1_02712 or cup:BKK80_14545 or agv:OJF2_60240 or cid:P73_1935 or shd:SUTH_00835

31. Adenylylsulfate Kinase, EC 2.7.1.25
   ATP + APS <-> 3-phosphoadenylylsulfate + ADP + H+  (cytosol)
   Genes: pmob:HG718_01310 or rpe:RPE_1761 or sno:Snov_3279 or anc:GBB76_10480 or plan:A1s21148_05190

32. ATP:IDP phosphotransferase, EC 2.7.4.6
   ATP + IDP <-> ADP + ITP  (cytosol)
   Genes: our:CEQ07_04815

33. Inosine 5'-triphosphate pyrophosphohydrolase, EC 3.6.1.-, 3.6.1.19, 3.6.1.8
   ITP + H2O -> PPi + 2 H+ + IMP  (cytosol)
   Genes: cst:CLOST_0588 or our:CEQ07_05560

34. ADENYLOSUCCINATE-SYNTHASE-RXN, EC 6.3.4.4
   GTP + L-Aspartate + IMP -> Phosphate + GDP + 2 H+ + Adenylosuccinate  (cytosol)
   Genes: our:CEQ07_04885

35. 6-N-(1,2-dicarboxyethyl)AMP AMP-lyase, EC 4.3.2.2
   Adenylosuccinate <-> AMP + Fumarate  (cytosol)
   Genes: our:CEQ07_03445 or bhm:D558_2621

36. 6-N-(1,2-Dicarboxyethyl)Amp Amp-Lyase, EC 4.3.2.2
   SAICAR <-> Fumarate + AICAR  (cytosol)
   Genes: our:CEQ07_03445 or bhm:D558_2621

37. 10-Formyltetrahydrofolate:5'-phosphoribosyl-5-amino-4-, EC 2.1.2.3
   10-Formyltetrahydrofolate + AICAR <-> FAICAR + Tetrahydrofolate  (cytosol)
   Genes: our:CEQ07_09520

38. Phosphoribosylglycinamide Formyltransferase, EC 2.1.2.2
   10-Formyltetrahydrofolate + GAR <-> H+ + Tetrahydrofolate + N-Formyl-GAR  (cytosol)
   Genes: our:CEQ07_04040

39. Phosphoribosylformylglycinamidine Synthase, EC 6.3.5.3
   N-Formyl-GAR + H2O + ATP + L-Glutamine -> 5'-Phosphoribosylformylglycinamidine + ADP + Phosphate + L-Glutamate + H+  (cytosol)
   Genes: our:CEQ07_06920

40. Phosphoribosylformylglycinamidine Cyclo-Ligase, EC 6.3.3.1
   ATP + 5'-Phosphoribosylformylglycinamidine <-> AIR + ADP + Phosphate + H+  (cytosol)
   Genes: our:CEQ07_03130

41. 5-Amino-1-(5-Phospho-D-Ribosyl)Imidazole:Carbon-Dioxide Ligase (Adp-Forming), EC 6.3.4.18
   ATP + H2CO3 + AIR -> 5-phosphoribosyl-5-carboxyaminoimidazole + ADP + Phosphate + 2 H+  (cytosol)
   Genes: our:CEQ07_03475

42. IMP 1,2-hydrolase (decyclizing), EC 2.1.2.3, 3.5.4.10
   FAICAR -> H2O + IMP  (cytosol)
   Genes: our:CEQ07_09520

43. 5'-AMP nucleotidase, EC 3.1.3.5, 3.1.3.99
   H2O + IMP <-> Inosine + Phosphate  (cytosol)
   Genes: acel:acsn021_34180 or our:CEQ07_06770 or hip:CGSHiEE_04680 or vpn:A21D_00711 or mdv:C5Q96_06450

44. ATP:ADP phosphatransferase
   ->
   Genes: our:CEQ07_04815 Closed in the default model.

45. Gdp Phosphotransferase, EC 2.7.4.6
   ATP + GDP <-> ADP + GTP  (cytosol)
   Genes: our:CEQ07_04815

46. Atp:Didp Phosphotransferase, EC 2.7.4.6
   dIDP + ATP <-> dITP + ADP  (cytosol)
   Genes: our:CEQ07_04815

47. 2'-Deoxyinosine-5'-triphosphate pyrophosphohydrolase, EC 3.6.1.-, 3.6.1.19
   dITP + H2O -> dIMP + PPi + 2 H+  (cytosol)
   Genes: cst:CLOST_0588 or our:CEQ07_05560

48. Gtp Diphosphokinase, EC 2.7.6.5
   ATP + GTP <-> AMP + 2 H+ + Guanosine 5'-triphosphate,3'-diphosphate  (cytosol)
   Genes: our:CEQ07_04995 or our:CEQ07_08050

49. Guanosine-5'-Triphosphate,3'-Diphosphate Pyrophosphatase, EC 3.6.1.11, 3.6.1.40
   Guanosine 5'-triphosphate,3'-diphosphate + H2O -> Guanosine 3',5'-bis(diphosphate) + Phosphate + H+  (cytosol)
   Genes: our:CEQ07_03340 or tid:Thein_0147 or tav:G4V39_10830

50. Guanosine-3',5'-bis(diphosphate) 3'-pyrophosphohydrolase, EC 3.1.7.2
   H2O + Guanosine 3',5'-bis(diphosphate) -> PPi + GDP  (cytosol)
   Genes: our:CEQ07_04995

51. Amp Phosphoribohydrolase, EC 3.2.2.4
   H2O + AMP <-> alpha-D-Ribose 5-phosphate + Adenine  (cytosol)
   Genes: our:CEQ07_07785

52. Adenine aminohydrolase, EC 3.5.4.2
   H2O + H+ + Adenine <-> HYXN + NH3  (cytosol)
   Genes: acin:CBP34_04590

53. ADENPRIBOSYLTRAN-RXN, EC 2.4.2.7, 2.4.2.8
   PRPP + Adenine -> PPi + AMP + H+  (cytosol)
   Genes: our:CEQ07_09830 or syf:Synpcc7942_2454

54. 2',3'-Cyclic GMP 3'-nucleotidohydrolase, EC 3.1.4.16
   2',3'-Cyclic GMP + H2O <-> Gp + H+  (cytosol)
   Genes: vpn:A21D_00711

55. 3'-nucleotidase (GMP), EC 3.1.3.6
   H2O + Gp -> Phosphate + Guanosine  (cytosol)
   Genes: vpn:A21D_00711

56. 2',3'-Cyclic AMP 3'-nucleotidohydrolase, EC 3.1.4.16
   2',3'-Cyclic AMP + H2O <-> 3'-AMP + H+  (cytosol)
   Genes: vpn:A21D_00711

57. 3'-Adenosine monophosphate phosphohydrolase, EC 3.1.3.6
   H2O + 3'-AMP -> Phosphate + Adenosine  (cytosol)
   Genes: vpn:A21D_00711

58. Glutamine Ribosylpyrophosphate 5-Phosphate Amidotransferase, EC 2.4.2.14
   H2O + L-Glutamine + PRPP -> 5-Phosphoribosylamine + PPi + L-Glutamate + H+  (cytosol)
   Genes: our:CEQ07_05980

59. Phosphoribosylglycinamide Synthetase, EC 6.3.4.13
   ATP + Glycine + 5-Phosphoribosylamine -> GAR + ADP + Phosphate + H+  (cytosol)
   Genes: our:CEQ07_03390

60. Diphosphate 5-Phospho-Alpha-D-Ribosyltransferase, EC 2.4.2.22, 2.4.2.7, 2.4.2.8
   PRPP + Guanine -> PPi + H+ + GMP  (cytosol)
   Genes: our:CEQ07_09830 or syf:Synpcc7942_2454 or cgra:CGRAC_1023

61. 1-(5'-Phosphoribosyl)-5-Amino-4-Imidazolecarboxamide:Pyrophosphate Phosphoribosyltransferase, EC 2.4.2.7
   5-Amino-4-imidazolecarboxyamide + PRPP -> AICAR + PPi + H+  (cytosol)
   Genes: our:CEQ07_09830 or syf:Synpcc7942_2454

62. Xmp:Pyrophosphate Phosphoribosyltransferase, EC 2.4.2.22, 2.4.2.8
   XAN + PRPP -> PPi + H+ + XMP  (cytosol)
   Genes: cgra:CGRAC_1023

63. Phosphoribosylaminoimidazole-Succinocarboxamide Synthetase, EC 6.3.2.6
   ATP + L-Aspartate + 5'-Phosphoribosyl-4-carboxy-5-aminoimidazole -> ADP + Phosphate + 2 H+ + SAICAR  (cytosol)
   Genes: our:CEQ07_03465

64. Urate,Nadh:Oxygen Oxidoreductase (5-Hydroxyisourate Forming), EC 1.14.13.113
   Urate + NADH + O2 + H+ -> 5-Hydroxyisourate + H2O + NAD  (cytosol)
   Genes: kgy:EHF36_08190

65. Adenylokinase, EC 2.7.4.3
   ATP + AMP + H+ <-> 2 ADP  (cytosol)
   Genes: our:CEQ07_08150

Genes: our:CEQ07_04885, acel:acsn021_34180, our:CEQ07_06770, hip:CGSHiEE_04680, vpn:A21D_00711, mdv:C5Q96_06450, our:CEQ07_01005, dma:DMR_24830, pfi:PFC_04760, pho:PH1001, cst:CLOST_0588, our:CEQ07_05560, sulr:B649_05835, rga:RGR602_CH00817, lbo:LBWT_16550, lfs:HFV01_24045, arp:NIES39_E02730, ccoh:SAMEA4530647_0482, our:CEQ07_10725, our:CEQ07_10730, pmob:HG718_01310, rpe:RPE_1761, sno:Snov_3279, brr:C1N80_09495, our:CEQ07_00705, mee:DA075_27050, anc:GBB76_10480, plan:A1s21148_05190, our:CEQ07_03470, our:CEQ07_05630, our:CEQ07_05635, our:CEQ07_06920, our:CEQ07_03340, tid:Thein_0147, tav:G4V39_10830, mvu:Metvu_1243, our:CEQ07_04665, lmir:NCTC12852_01682, our:CEQ07_02490, tvu:AB849_010950, leg:ABH19_01960, bpro:PMF13cell1_02712, cup:BKK80_14545, agv:OJF2_60240, cid:P73_1935, shd:SUTH_00835, our:CEQ07_05005, our:CEQ07_04815, our:CEQ07_03130, our:CEQ07_04995, our:CEQ07_08050, our:CEQ07_07785, acin:CBP34_04590, our:CEQ07_05980, our:CEQ07_03475, our:CEQ07_00310, our:CEQ07_10510, our:CEQ07_04670, our:CEQ07_09830, syf:Synpcc7942_2454, cgra:CGRAC_1023, our:CEQ07_03445, bhm:D558_2621, our:CEQ07_09520, our:CEQ07_03390, our:CEQ07_03465, kgy:EHF36_08190, our:CEQ07_04040, our:CEQ07_01060, our:CEQ07_08150